Glycerophospholipid metabolism in Salmonella enterica subsp enterica serovar Enteritidis str CDC 2010K 1745 (part 2 of 2)
Subsystem of AGORA2 Salmonella enterica subsp enterica serovar Enteritidis str CDC 2010K 1745, a genome-scale metabolic model of Salmonella enterica subsp enterica serovar Enteritidis str CDC 2010K 1745, version 2.01. It holds 189 reactions and 26 genes.

reaction | equation | compartment | EC | gene rule | PMID
PGSAAI17: anteisoheptadecanoyl-CDPdiacylglycerolsn-glycerol-3-phosphate 3-phosphatidyltransferase | CDP-1,2-dianteisoheptadecanoylglycerol (14-methyl-hexadecanoyl, anteiso-C17) + Glycerol 3-phosphate -> CMP + H+ + Phosphatidylglycerophosphate (14-methyl-hexadecanoyl, anteiso-C17) | cytosol | 2.7.8.5 | SEEE1745_RS37745 | -
PGPPAI17: anteisoheptadecanoyl-Phosphatidylglycerophosphate phosphohydrolase | H2O + Phosphatidylglycerophosphate (14-methyl-hexadecanoyl, anteiso-C17) -> Phosphatidylglycerol (14-methyl-hexadecanoyl, anteiso-C17) + phosphate | cytosol | 3.1.3.27 | SEEE1745_RS30790 or SEEE1745_RS45940 | -
PSSAAI17: anteisoheptadecanoyl-CDPdiacylglycerol-serine O-phosphatidyltransferase | CDP-1,2-dianteisoheptadecanoylglycerol (14-methyl-hexadecanoyl, anteiso-C17) + L-serine -> CMP + H+ + Phosphatidylserine (14-methyl-hexadecanoyl, anteiso-C17) | cytosol | 2.7.8.8 | SEEE1745_RS33765 | -
PSDAI17: anteisoheptadecanoyl-phosphatidylserine decarboxylase | H+ + Phosphatidylserine (14-methyl-hexadecanoyl, anteiso-C17) -> CO2 + Phosphatidylethanolamine (14-methyl-hexadecanoyl, anteiso-C17) | cytosol | 4.1.1.65 | SEEE1745_RS40525 | -
G3PATI14: isotetradecanoyl-glycerol-3-phosphate O-acyltransferase | Glycerol 3-phosphate + H+ + fa1coa,Iso-C14:0 CoA Isotetradecanoyl-CoA -> 1-isotetradecanoyl-sn-glycerol 3-phosphate (12-methyl-tridecanoyl, iso-C14) + CoA | cytosol | 2.3.1.15 | SEEE1745_RS41055 or (SEEE1745_RS43280 and SEEE1745_RS34485) | -
ACOAAGPATI14: isotetradecanoyl-1-acylglycerol-3-phosphate O-acyltransferase | 1-isotetradecanoyl-sn-glycerol 3-phosphate (12-methyl-tridecanoyl, iso-C14) + fa1coa,Iso-C14:0 CoA Isotetradecanoyl-CoA -> CoA + H+ + 1,2-diisotetradecanoyl-sn-glycerol 3-phosphate (12-methyl-tridecanoyl, iso-C14) | cytosol | 2.3.1.51 | SEEE1745_RS34650 | -
DASYNI14: isotetradecanoyl-phosphatidate cytidylyltransferase | CTP + H+ + 1,2-diisotetradecanoyl-sn-glycerol 3-phosphate (12-methyl-tridecanoyl, iso-C14) -> CDP-1,2-diisotetradecanoylglycerol (12-methyl-tridecanoyl, iso-C14) + Diphosphate | cytosol | 2.7.7.41 | SEEE1745_RS28585 | -
PGSAI14: isotetradecanoyl-CDPdiacylglycerolsn-glycerol-3-phosphate 3-phosphatidyltransferase | CDP-1,2-diisotetradecanoylglycerol (12-methyl-tridecanoyl, iso-C14) + Glycerol 3-phosphate -> CMP + H+ + Phosphatidylglycerophosphate (12-methyltridecanoyl, iso-C14) | cytosol | 2.7.8.5 | SEEE1745_RS37745 | -
PGPPI14: isotetradecanoyl-Phosphatidylglycerophosphate phosphohydrolase | H2O + Phosphatidylglycerophosphate (12-methyltridecanoyl, iso-C14) -> Phosphatidylglycerol (12-methyltridecanoyl, iso-C14) + phosphate | cytosol | 3.1.3.27 | SEEE1745_RS30790 or SEEE1745_RS45940 | -
PSSAI14: isotetradecanoyl-CDPdiacylglycerol-serine O-phosphatidyltransferase | CDP-1,2-diisotetradecanoylglycerol (12-methyl-tridecanoyl, iso-C14) + L-serine -> CMP + H+ + Phosphatidylserine (12-methyl-tridecanoyl, iso-C14) | cytosol | 2.7.8.8 | SEEE1745_RS33765 | -
PSDI14: isotetradecanoyl-phosphatidylserine decarboxylase | H+ + Phosphatidylserine (12-methyl-tridecanoyl, iso-C14) -> CO2 + Phosphatidylethanolamine (12-methyl-tridecanoyl, iso-C14) | cytosol | 4.1.1.65 | SEEE1745_RS40525 | -
G3PATI15: isopentadecanoyl-glycerol-3-phosphate O-acyltransferase | Glycerol 3-phosphate + H+ + fa3coa,Iso-C15:0 CoA Isopentadecanoyl-CoA -> 1-isopentadecanoyl-sn-glycerol 3-phosphate (13-methyl-tetradecanoyl, iso-C15) + CoA | cytosol | 2.3.1.15 | SEEE1745_RS41055 or (SEEE1745_RS34485 and SEEE1745_RS43280) | -
ACOAAGPATI15: isopentadecanoyl-1-acylglycerol-3-phosphate O-acyltransferase | 1-isopentadecanoyl-sn-glycerol 3-phosphate (13-methyl-tetradecanoyl, iso-C15) + fa3coa,Iso-C15:0 CoA Isopentadecanoyl-CoA -> CoA + H+ + 1,2-diisopentadecanoyl-sn-glycerol 3-phosphate (13-methyl-tetradecanoyl, iso-C15) | cytosol | 2.3.1.51 | SEEE1745_RS34650 | -
DASYNI15: isopentadecanoyl-phosphatidate cytidylyltransferase | CTP + H+ + 1,2-diisopentadecanoyl-sn-glycerol 3-phosphate (13-methyl-tetradecanoyl, iso-C15) -> CDP-1,2-diisopentadecanoylglycerol (13-methyl-tetradecanoyl, iso-C15) + Diphosphate | cytosol | 2.7.7.41 | SEEE1745_RS28585 | -
PGSAI15: isopentadecanoyl-CDPdiacylglycerolsn-glycerol-3-phosphate 3-phosphatidyltransferase | CDP-1,2-diisopentadecanoylglycerol (13-methyl-tetradecanoyl, iso-C15) + Glycerol 3-phosphate -> CMP + H+ + Phosphatidylglycerophosphate (13-methyltetradecanoyl, iso-C15) | cytosol | 2.7.8.5 | SEEE1745_RS37745 | -
PGPPI15: isopentadecanoyl-Phosphatidylglycerophosphate phosphohydrolase | H2O + Phosphatidylglycerophosphate (13-methyltetradecanoyl, iso-C15) -> Phosphatidylglycerol (13-methyltetradecanoyl, iso-C15) + phosphate | cytosol | 3.1.3.27 | SEEE1745_RS30790 or SEEE1745_RS45940 | -
PSSAI15: isopentadecanoyl-CDPdiacylglycerol-serine O-phosphatidyltransferase | CDP-1,2-diisopentadecanoylglycerol (13-methyl-tetradecanoyl, iso-C15) + L-serine -> CMP + H+ + Phosphatidylserine (13-methyl-tetradecanoyl, iso-C15) | cytosol | 2.7.8.8 | SEEE1745_RS33765 | -
PSDI15: isopentadecanoyl-phosphatidylserine decarboxylase | H+ + Phosphatidylserine (13-methyl-tetradecanoyl, iso-C15) -> CO2 + Phosphatidylethanolamine (13-methyl-tetradecanoyl, iso-C15) | cytosol | 4.1.1.65 | SEEE1745_RS40525 | -
G3PATI16: isohexadecanoyl-glycerol-3-phosphate O-acyltransferase | Glycerol 3-phosphate + H+ + fa6coa,Iso-C16:0 CoA Isohexadecanoyl-CoA -> 1-isohexadecanoyl-sn-glycerol 3-phosphate (14-methyl-pentadecanoyl, iso-C16) + CoA | cytosol | 2.3.1.15 | SEEE1745_RS41055 or (SEEE1745_RS43280 and SEEE1745_RS34485) | -
ACOAAGPATI16: isohexadecanoyl-1-acylglycerol-3-phosphate O-acyltransferase | 1-isohexadecanoyl-sn-glycerol 3-phosphate (14-methyl-pentadecanoyl, iso-C16) + fa6coa,Iso-C16:0 CoA Isohexadecanoyl-CoA -> CoA + H+ + 1,2-diisohexadecanoyl-sn-glycerol 3-phosphate (14-methyl-pentadecanoyl, iso-C16) | cytosol | 2.3.1.51 | SEEE1745_RS34650 | -
DASYNI16: isohexadecanoyl-phosphatidate cytidylyltransferase | CTP + H+ + 1,2-diisohexadecanoyl-sn-glycerol 3-phosphate (14-methyl-pentadecanoyl, iso-C16) -> CDP-1,2-diisohexadecanoylglycerol (14-methyl-pentadecanoyl, iso-C16) + Diphosphate | cytosol | 2.7.7.41 | SEEE1745_RS28585 | -
PGSAI16: isohexadecanoyl-CDPdiacylglycerolsn-glycerol-3-phosphate 3-phosphatidyltransferase | CDP-1,2-diisohexadecanoylglycerol (14-methyl-pentadecanoyl, iso-C16) + Glycerol 3-phosphate -> CMP + H+ + Phosphatidylglycerophosphate (14-methylpentadecanoyl, iso-C16) | cytosol | 2.7.8.5 | SEEE1745_RS37745 | -
PGPPI16: isohexadecanoyl-Phosphatidylglycerophosphate phosphohydrolase | H2O + Phosphatidylglycerophosphate (14-methylpentadecanoyl, iso-C16) -> Phosphatidylglycerol (14-methylpentadecanoyl, iso-C16) + phosphate | cytosol | 3.1.3.27 | SEEE1745_RS30790 or SEEE1745_RS45940 | -
PSSAI16: isohexadecanoyl-CDPdiacylglycerol-serine O-phosphatidyltransferase | CDP-1,2-diisohexadecanoylglycerol (14-methyl-pentadecanoyl, iso-C16) + L-serine -> CMP + H+ + Phosphatidylserine (14-methyl-pentadecanoyl, iso-C16) | cytosol | 2.7.8.8 | SEEE1745_RS33765 | -
PSDI16: isohexadecanoyl-phosphatidylserine decarboxylase | H+ + Phosphatidylserine (14-methyl-pentadecanoyl, iso-C16) -> CO2 + Phosphatidylethanolamine (14-methyl-pentadecanoyl, iso-C16) | cytosol | 4.1.1.65 | SEEE1745_RS40525 | -
G3PATI17: isoheptadecanoyl-glycerol-3-phosphate O-acyltransferase | Glycerol 3-phosphate + fa11coa, Iso-C17:0 CoA Isoheptadecanoyl-CoA -> 1-isoheptadecanoyl-sn-glycerol 3-phosphate (15-methyl-hexadecanoyl, iso-C17) + CoA | cytosol | 2.3.1.15 | SEEE1745_RS41055 or (SEEE1745_RS43280 and SEEE1745_RS34485) | -
ACOAAGPATI17: isoheptadecanoyl-1-acylglycerol-3-phosphate O-acyltransferase | 1-isoheptadecanoyl-sn-glycerol 3-phosphate (15-methyl-hexadecanoyl, iso-C17) + fa11coa, Iso-C17:0 CoA Isoheptadecanoyl-CoA -> CoA + 1,2-diisoheptadecanoyl-sn-glycerol 3-phosphate (15-methyl-hexadecanoyl, iso-C17) | cytosol | 2.3.1.51 | SEEE1745_RS34650 | -
DASYNI17: isoheptadecanoyl-phosphatidate cytidylyltransferase | CTP + H+ + 1,2-diisoheptadecanoyl-sn-glycerol 3-phosphate (15-methyl-hexadecanoyl, iso-C17) -> CDP-1,2-diisoheptadecanoylglycerol (15-methyl-hexadecanoyl, iso-C17) + Diphosphate | cytosol | 2.7.7.41 | SEEE1745_RS28585 | -
PGSAI17: isoheptadecanoyl-CDPdiacylglycerolsn-glycerol-3-phosphate 3-phosphatidyltransferase | CDP-1,2-diisoheptadecanoylglycerol (15-methyl-hexadecanoyl, iso-C17) + Glycerol 3-phosphate -> CMP + H+ + Phosphatidylglycerophosphate (15-methyl-hexadecanoyl, iso-C17) | cytosol | 2.7.8.5 | SEEE1745_RS37745 | -
PGPPI17: isoheptadecanoyl-Phosphatidylglycerophosphate phosphohydrolase | H2O + Phosphatidylglycerophosphate (15-methyl-hexadecanoyl, iso-C17) -> Phosphatidylglycerol (15-methyl-hexadecanoyl, iso-C17) + phosphate | cytosol | 3.1.3.27 | SEEE1745_RS30790 or SEEE1745_RS45940 | -
PSSAI17: isoheptadecanoyl-CDPdiacylglycerol-serine O-phosphatidyltransferase | CDP-1,2-diisoheptadecanoylglycerol (15-methyl-hexadecanoyl, iso-C17) + L-serine -> CMP + H+ + Phosphatidylserine (15-methyl-hexadecanoyl, iso-C17) | cytosol | 2.7.8.8 | SEEE1745_RS33765 | -
PSDI17: isoheptadecanoyl-phosphatidylserine decarboxylase | H+ + Phosphatidylserine (15-methyl-hexadecanoyl, iso-C17) -> CO2 + Phosphatidylethanolamine (15-methyl-hexadecanoyl, iso-C17) | cytosol | 4.1.1.65 | SEEE1745_RS40525 | -
G3PD1: Glycerol-3-Phosphate Dehydrogenase (NAD) | Glycerol 3-phosphate + NAD+ <-> Dihydroxyacetone phosphate + H+ + NADH | cytosol | 1.1.1.94 | SEEE1745_RS27245 | -
G3PD2: glycerol-3-phosphate dehydrogenase (NADP) | Glycerol 3-phosphate + NADP+ -> Dihydroxyacetone phosphate + H+ + NADPH | cytosol | 1.1.1.94 | SEEE1745_RS27245 | -
G3PD5: glycerol-3-phosphate dehydrogenase (ubiquinone-8) | Glycerol 3-phosphate + Ubiquinone-8 -> Dihydroxyacetone phosphate + Ubiquinol-8 | cytosol | 1.1.99.5 | SEEE1745_RS38730 or (SEEE1745_RS38995 and SEEE1745_RS38990) | -
G3PD6: glycerol-3-phosphate dehydrogenase (menaquinone-8) | Glycerol 3-phosphate + Menaquinone 8 -> Dihydroxyacetone phosphate + Menaquinol 8 | cytosol | 1.1.99.5 | SEEE1745_RS38730 or (SEEE1745_RS38995 and SEEE1745_RS38990) | -
G3PD7: glycerol-3-phosphate dehydrogenase (demethylmenaquinone-8) | 2-Demethylmenaquinone 8 + Glycerol 3-phosphate -> 2-Demethylmenaquinol 8 + Dihydroxyacetone phosphate | cytosol | 1.1.99.5 | SEEE1745_RS38730 or (SEEE1745_RS38995 and SEEE1745_RS38990) | -
G3PD8i: glycerol 3 phosphate dehydrogenase FAD irreversible | FAD + Glycerol 3-phosphate -> Dihydroxyacetone phosphate + FADH2 | cytosol | - | SEEE1745_RS38990 or SEEE1745_RS38730 or SEEE1745_RS38995 | -
PSSA140: Phosphatidylserine syntase (n-C14:0) | CDP-1,2-ditetradecanoylglycerol + L-serine -> CMP + H+ + phosphatidylserine (ditetradecanoyl, n-C14:0) | cytosol | 2.7.8.8 | SEEE1745_RS33765 | -
PSD140: Phosphatidylserine decarboxylase (n-C14:0) | H+ + phosphatidylserine (ditetradecanoyl, n-C14:0) -> CO2 + phosphatidylethanolamine (ditetradecanoyl, n-C14:0) | cytosol | 4.1.1.65 | SEEE1745_RS40525 | -
CHCOAL: 6-carboxyhexanoate-CoA ligase | ATP + CoA + Pimelate -> AMP + Pimeloyl-CoA + Diphosphate | cytosol | 6.2.1.14 | - | -
DAGK120: diacylglycerol kinase (n-C12:0) | 1,2-Diacyl-sn-glycerol (didodecanoyl, n-C12:0) + ATP -> ADP + H+ + 1,2-didodecanoyl-sn-glycerol 3-phosphate | cytosol | 2.7.1.107 | SEEE1745_RS41050 | -
DAGK140: diacylglycerol kinase (n-C14:0) | 1,2-Diacyl-sn-glycerol (ditetradecanoyl, n-C14:0) + ATP -> ADP + H+ + 1,2-ditetradecanoyl-sn-glycerol 3-phosphate | cytosol | 2.7.1.107 | SEEE1745_RS41050 | -
DAGK141: diacylglycerol kinase (n-C14:1) | 1,2-Diacyl-sn-glycerol (ditetradec-7-enoyl, n-C14:1) + ATP -> ADP + H+ + 1,2-ditetradec-7-enoyl-sn-glycerol 3-phosphate | cytosol | 2.7.1.107 | SEEE1745_RS41050 | -
DAGK160: diacylglycerol kinase (n-C16:0) | 1,2-Diacyl-sn-glycerol (dihexadecanoyl, n-C16:0) + ATP -> ADP + H+ + 1,2-dihexadecanoyl-sn-glycerol 3-phosphate | cytosol | 2.7.1.107 | SEEE1745_RS41050 | -
DAGK161: diacylglycerol kinase (n-C16:1) | 1,2-Diacyl-sn-glycerol (dihexadec-9-enoyl, n-C16:1) + ATP -> ADP + H+ + 1,2-dihexadec-9-enoyl-sn-glycerol 3-phosphate | cytosol | 2.7.1.107 | SEEE1745_RS41050 | -
DAGK180: diacylglycerol kinase (n-C18:0) | 1,2-Diacyl-sn-glycerol (dioctadecanoyl, n-C18:0) + ATP -> ADP + H+ + 1,2-dioctadecanoyl-sn-glycerol 3-phosphate | cytosol | 2.7.1.107 | SEEE1745_RS41050 | -
DAGK181: diacylglycerol kinase (n-C18:1) | 1,2-Diacyl-sn-glycerol (dioctadec-11-enoyl, n-C18:1) + ATP -> ADP + H+ + 1,2-dioctadec-11-enoyl-sn-glycerol 3-phosphate | cytosol | 2.7.1.107 | SEEE1745_RS41050 | -
GPDDA1: Glycerophosphodiester Phosphodiesterase (Glycerophosphocholine) | sn-Glycero-3-phosphocholine + H2O -> Choline + Glycerol 3-phosphate + H+ | cytosol | 3.1.4.2, 3.1.4.46 | SEEE1745_RS38600 or SEEE1745_RS39005 | -
IAHDGK: anteisoheptadecanoyl-Diacylglycerol kinase | 1,2-Dianteisoheptadecanoyl-sn-glycerol + ATP -> ADP + H+ + 1,2-dianteisoheptadecanoyl-sn-glycerol 3-phosphate (14-methyl-hexadecanoyl, anteiso-C17) | cytosol | 2.7.1.107 | SEEE1745_RS41050 | -
IAPDGK: anteisopentadecanoyl-Diacylglycerol kinase | 1,2-Dianteisopentadecanoyl-sn-glycerol + ATP -> ADP + H+ + 1,2-dianteisopentadecanoyl-sn-glycerol 3-phosphate (12-methyl-tetradecanoyl, anteiso-C15) | cytosol | 2.7.1.107 | SEEE1745_RS41050 | -
IHDGK: isoheptadecanoyl-Diacylglycerol kinase | 1,2-Diisoheptadecanoyl-sn-glycerol + ATP -> ADP + H+ + 1,2-diisoheptadecanoyl-sn-glycerol 3-phosphate (15-methyl-hexadecanoyl, iso-C17) | cytosol | 2.7.1.107 | SEEE1745_RS41050 | -
IHXDGK: isohexadecanoyl-Diacylglycerol kinase | 1,2-Diisohexadecanoyl-sn-glycerol + ATP -> ADP + H+ + 1,2-diisohexadecanoyl-sn-glycerol 3-phosphate (14-methyl-pentadecanoyl, iso-C16) | cytosol | 2.7.1.107 | SEEE1745_RS41050 | -
IPDGK: isopentadecanoyl-Diacylglycerol kinase | 1,2-Diisopentadecanoyl-sn-glycerol + ATP -> ADP + H+ + 1,2-diisopentadecanoyl-sn-glycerol 3-phosphate (13-methyl-tetradecanoyl, iso-C15) | cytosol | 2.7.1.107 | SEEE1745_RS41050 | -
ITDGK: isotetradecanoyl-Diacylglycerol kinase | 1,2-Diisotetradecanoyl-sn-glycerol + ATP -> ADP + H+ + 1,2-diisotetradecanoyl-sn-glycerol 3-phosphate (12-methyl-tridecanoyl, iso-C14) | cytosol | 2.7.1.107 | SEEE1745_RS41050 | -
LPLIPAL1E120: Lysophospholipase L1 (2-acylglycerophosphoethanolamine, n-C12:0) | 1-Acyl-sn-glycero-3-phosphoethanolamine (n-C12:0) + H2O -> laurate + sn-Glycero-3-phosphoethanolamine + H+ | cytosol | 3.1.1.5 | SEEE1745_RS25095 | -
GPDDA2: Glycerophosphodiester phosphodiesterase (Glycerophosphoethanolamine) | sn-Glycero-3-phosphoethanolamine + H2O -> Ethanolamine + Glycerol 3-phosphate + H+ | cytosol | 3.1.4.46 | SEEE1745_RS38600 or SEEE1745_RS39005 | -
LPLIPAL1E140: Lysophospholipase L1 (2-acylglycerophosphoethanolamine, n-C14:0) | 1-Acyl-sn-glycero-3-phosphoethanolamine (n-C14:0) + H2O -> sn-Glycero-3-phosphoethanolamine + H+ + tetradecanoate (n-C14:0) | cytosol | 3.1.1.5 | SEEE1745_RS25095 | -
LPLIPAL1E141: Lysophospholipase L1 (2-acylglycerophosphoethanolamine, n-C14:1) | 1-Acyl-sn-glycero-3-phosphoethanolamine (n-C14:1) + H2O -> sn-Glycero-3-phosphoethanolamine + H+ + tetradecenoate (n-C14:1) | cytosol | 3.1.1.5 | SEEE1745_RS25095 | -
LPLIPAL1E160: Lysophospholipase L1 (2-acylglycerophosphoethanolamine, n-C16:0) | 1-Acyl-sn-glycero-3-phosphoethanolamine (n-C16:0) + H2O -> sn-Glycero-3-phosphoethanolamine + H+ + Hexadecanoate (n-C16:0) | cytosol | 3.1.1.5 | SEEE1745_RS25095 | -
LPLIPAL1E161: Lysophospholipase L1 (2-acylglycerophosphoethanolamine, n-C16:1) | 1-Acyl-sn-glycero-3-phosphoethanolamine (n-C16:1) + H2O -> sn-Glycero-3-phosphoethanolamine + H+ + Hexadecenoate (n-C16:1) | cytosol | 3.1.1.5 | SEEE1745_RS25095 | -
LPLIPAL1E180: Lysophospholipase L1 (2-acylglycerophosphoethanolamine, n-C18:0) | 1-Acyl-sn-glycero-3-phosphoethanolamine (n-C18:0) + H2O -> sn-Glycero-3-phosphoethanolamine + H+ + octadecanoate (n-C18:0) | cytosol | 3.1.1.5 | SEEE1745_RS25095 | -
LPLIPAL1E181: Lysophospholipase L1 (2-acylglycerophosphoethanolamine, n-C18:1) | 1-Acyl-sn-glycero-3-phosphoethanolamine (n-C18:1) + H2O -> sn-Glycero-3-phosphoethanolamine + H+ + octadecenoate (n-C18:1) | cytosol | 3.1.1.5 | SEEE1745_RS25095 | -
LPLIPAL1G120: Lysophospholipase L1 (2-acylglycerophosphoglycerol, n-C12:0) | 1-Acyl-sn-glycero-3-phosphoglycerol (n-C12:0) + H2O -> laurate + Glycerophosphoglycerol + H+ | cytosol | 3.1.1.5 | SEEE1745_RS25095 | -
GPDDA4: Glycerophosphodiester phosphodiesterase (Glycerophosphoglycerol) | Glycerophosphoglycerol + H2O -> Glycerol 3-phosphate + Glycerol + H+ | cytosol | 3.1.4.46 | SEEE1745_RS38600 or SEEE1745_RS39005 | -
LPLIPAL1G140: Lysophospholipase L1 (2-acylglycerophosphoglycerol, n-C14:0) | 1-Acyl-sn-glycero-3-phosphoglycerol (n-C14:0) + H2O -> Glycerophosphoglycerol + H+ + tetradecanoate (n-C14:0) | cytosol | 3.1.1.5 | SEEE1745_RS25095 | -
LPLIPAL1G141: Lysophospholipase L1 (2-acylglycerophosphoglycerol, n-C14:1) | 1-Acyl-sn-glycero-3-phosphoglycerol (n-C14:1) + H2O -> Glycerophosphoglycerol + H+ + tetradecenoate (n-C14:1) | cytosol | 3.1.1.5 | SEEE1745_RS25095 | -
LPLIPAL1G160: Lysophospholipase L1 (2-acylglycerophosphoglycerol, n-C16:0) | 1-Acyl-sn-glycero-3-phosphoglycerol (n-C16:0) + H2O -> Glycerophosphoglycerol + H+ + Hexadecanoate (n-C16:0) | cytosol | 3.1.1.5 | SEEE1745_RS25095 | -
LPLIPAL1G161: Lysophospholipase L1 (2-acylglycerophosphoglycerol, n-C16:1) | 1-Acyl-sn-glycero-3-phosphoglycerol (n-C16:1) + H2O -> Glycerophosphoglycerol + H+ + Hexadecenoate (n-C16:1) | cytosol | 3.1.1.5 | SEEE1745_RS25095 | -
LPLIPAL1G180: Lysophospholipase L1 (2-acylglycerophosphoglycerol, n-C18:0) | 1-Acyl-sn-glycero-3-phosphoglycerol (n-C18:0) + H2O -> Glycerophosphoglycerol + H+ + octadecanoate (n-C18:0) | cytosol | 3.1.1.5 | SEEE1745_RS25095 | -
LPLIPAL1G181: Lysophospholipase L1 (2-acylglycerophosphoglycerol, n-C18:1) | 1-Acyl-sn-glycero-3-phosphoglycerol (n-C18:1) + H2O -> Glycerophosphoglycerol + H+ + octadecenoate (n-C18:1) | cytosol | 3.1.1.5 | SEEE1745_RS25095 | -
LPLIPAL2A120: Lysophospholipase L2 (2-acylglycerophosphotidate, n-C12:0) | 2-dodecanoyl-sn-glycerol 3-phosphate + H2O -> laurate + Glycerol 3-phosphate + 2 H+ | cytosol | 3.1.1.5 | SEEE1745_RS25095 | -
LPLIPAL2A140: Lysophospholipase L2 (2-acylglycerophosphotidate, n-C14:0) | 2-tetradecanoyl-sn-glycerol 3-phosphate + H2O -> Glycerol 3-phosphate + 2 H+ + tetradecanoate (n-C14:0) | cytosol | 3.1.1.5 | SEEE1745_RS25095 | -
LPLIPAL2A141: Lysophospholipase L2 (2-acylglycerophosphotidate, n-C14:1) | 2-tetradec-7-enoyl-sn-glycerol 3-phosphate + H2O -> Glycerol 3-phosphate + 2 H+ + tetradecenoate (n-C14:1) | cytosol | 3.1.1.5 | SEEE1745_RS25095 | -
LPLIPAL2A160: Lysophospholipase L2 (2-acylglycerophosphotidate, n-C16:0) | 2-hexadecanoyl-sn-glycerol 3-phosphate + H2O -> Glycerol 3-phosphate + 2 H+ + Hexadecanoate (n-C16:0) | cytosol | 3.1.1.5 | SEEE1745_RS25095 | -
LPLIPAL2A161: Lysophospholipase L2 (2-acylglycerophosphotidate, n-C16:1) | 2-hexadec-9-enoyl-sn-glycerol 3-phosphate + H2O -> Glycerol 3-phosphate + 2 H+ + Hexadecenoate (n-C16:1) | cytosol | 3.1.1.5 | SEEE1745_RS25095 | -
LPLIPAL2A180: Lysophospholipase L2 (2-acylglycerophosphotidate, n-C18:0) | 2-octadecanoyl-sn-glycerol 3-phosphate + H2O -> Glycerol 3-phosphate + 2 H+ + octadecanoate (n-C18:0) | cytosol | 3.1.1.5 | SEEE1745_RS25095 | -
LPLIPAL2A181: Lysophospholipase L2 (2-acylglycerophosphotidate, n-C18:1) | 2-octadec-11-enoyl-sn-glycerol 3-phosphate + H2O -> Glycerol 3-phosphate + 2 H+ + octadecenoate (n-C18:1) | cytosol | 3.1.1.5 | SEEE1745_RS25095 | -
LPLIPAL2E120: Lysophospholipase L2 (2-acylglycerophosphoethanolamine, n-C12:0) | 2-Acyl-sn-glycero-3-phosphoethanolamine (n-C12:0) + H2O -> laurate + sn-Glycero-3-phosphoethanolamine + H+ | cytosol | 3.1.1.5 | SEEE1745_RS25095 | -
LPLIPAL2E140: Lysophospholipase L2 (2-acylglycerophosphoethanolamine, n-C14:0) | 2-Acyl-sn-glycero-3-phosphoethanolamine (n-C14:0) + H2O -> sn-Glycero-3-phosphoethanolamine + H+ + tetradecanoate (n-C14:0) | cytosol | 3.1.1.5 | SEEE1745_RS25095 | -
LPLIPAL2E141: Lysophospholipase L2 (2-acylglycerophosphoethanolamine, n-C14:1) | 2-Acyl-sn-glycero-3-phosphoethanolamine (n-C14:1) + H2O -> sn-Glycero-3-phosphoethanolamine + H+ + tetradecenoate (n-C14:1) | cytosol | 3.1.1.5 | SEEE1745_RS25095 | -
LPLIPAL2E160: Lysophospholipase L2 (2-acylglycerophosphoethanolamine, n-C16:0) | 2-Acyl-sn-glycero-3-phosphoethanolamine (n-C16:0) + H2O -> sn-Glycero-3-phosphoethanolamine + H+ + Hexadecanoate (n-C16:0) | cytosol | 3.1.1.5 | SEEE1745_RS25095 | -
LPLIPAL2E161: Lysophospholipase L2 (2-acylglycerophosphoethanolamine, n-C16:1) | 2-Acyl-sn-glycero-3-phosphoethanolamine (n-C16:1) + H2O -> sn-Glycero-3-phosphoethanolamine + H+ + Hexadecenoate (n-C16:1) | cytosol | 3.1.1.5 | SEEE1745_RS25095 | -
LPLIPAL2E180: Lysophospholipase L2 (2-acylglycerophosphoethanolamine, n-C18:0) | 2-Acyl-sn-glycero-3-phosphoethanolamine (n-C18:0) + H2O -> sn-Glycero-3-phosphoethanolamine + H+ + octadecanoate (n-C18:0) | cytosol | 3.1.1.5 | SEEE1745_RS25095 | -
LPLIPAL2E181: Lysophospholipase L2 (2-acylglycerophosphoethanolamine, n-C18:1) | 2-Acyl-sn-glycero-3-phosphoethanolamine (n-C18:1) + H2O -> sn-Glycero-3-phosphoethanolamine + H+ + octadecenoate (n-C18:1) | cytosol | 3.1.1.5 | SEEE1745_RS25095 | -
LPLIPAL2G120: Lysophospholipase L2 (2-acylglycerophosphoglycerol, n-C12:0) | 2-Acyl-sn-glycero-3-phosphoglycerol (n-C12:0) + H2O -> laurate + Glycerophosphoglycerol + H+ | cytosol | 3.1.1.5 | SEEE1745_RS25095 | -
LPLIPAL2G140: Lysophospholipase L2 (2-acylglycerophosphoglycerol, n-C14:0) | 2-Acyl-sn-glycero-3-phosphoglycerol (n-C14:0) + H2O -> Glycerophosphoglycerol + H+ + tetradecanoate (n-C14:0) | cytosol | 3.1.1.5 | SEEE1745_RS25095 | -
LPLIPAL2G141: Lysophospholipase L2 (2-acylglycerophosphoglycerol, n-C14:1) | 2-Acyl-sn-glycero-3-phosphoglycerol (n-C14:1) + H2O -> Glycerophosphoglycerol + H+ + tetradecenoate (n-C14:1) | cytosol | 3.1.1.5 | SEEE1745_RS25095 | -
LPLIPAL2G160: Lysophospholipase L2 (2-acylglycerophosphoglycerol, n-C16:0) | 2-Acyl-sn-glycero-3-phosphoglycerol (n-C16:0) + H2O -> Glycerophosphoglycerol + H+ + Hexadecanoate (n-C16:0) | cytosol | 3.1.1.5 | SEEE1745_RS25095 | -
LPLIPAL2G161: Lysophospholipase L2 (2-acylglycerophosphoglycerol, n-C16:1) | 2-Acyl-sn-glycero-3-phosphoglycerol (n-C16:1) + H2O -> Glycerophosphoglycerol + H+ + Hexadecenoate (n-C16:1) | cytosol | 3.1.1.5 | SEEE1745_RS25095 | -
LPLIPAL2G180: Lysophospholipase L2 (2-acylglycerophosphoglycerol, n-C18:0) | 2-Acyl-sn-glycero-3-phosphoglycerol (n-C18:0) + H2O -> Glycerophosphoglycerol + H+ + octadecanoate (n-C18:0) | cytosol | 3.1.1.5 | SEEE1745_RS25095 | -
LPLIPAL2G181: Lysophospholipase L2 (2-acylglycerophosphoglycerol, n-C18:1) | 2-Acyl-sn-glycero-3-phosphoglycerol (n-C18:1) + H2O -> Glycerophosphoglycerol + H+ + octadecenoate (n-C18:1) | cytosol | 3.1.1.5 | SEEE1745_RS25095 | -